A KEGG organism pathway
Organism: Actinacidiphila bryophytorum (Prokaryotes > Bacteria > Actinomycetota > Actinacidiphila) (part 2 of 3)
Genes are placed on KEGG's reference pathway by orthology. The organism may not use every step.

## Reaction sequence 21 (genes listed for only part of it)
Step 3: gamma-L-Glutamyl-L-cysteine + Hercynine => gamma-L-Glutamyl-S-(hercyn-2-yl)-L-cysteine S-oxide. Hercynine + gamma-L-Glutamyl-L-cysteine + Oxygen <=> gamma-L-Glutamyl-S-(hercyn-2-yl)-L-cysteine S-oxide + H2O (R11013, EC 1.14.99.50). Catalysed by gamma-glutamyl hercynylcysteine S-oxide synthase: egtB (NYE86_31865).
Step 4: gamma-L-Glutamyl-S-(hercyn-2-yl)-L-cysteine S-oxide => S-(Hercyn-2-yl)-L-cysteine S-oxide. Reaction R11021. No gene is listed for this step.
Step 5: S-(Hercyn-2-yl)-L-cysteine S-oxide => Ergothioneine. Reaction R11023. No gene is listed for this step.

## Reaction sequence 22 (genes listed for only part of it)
Step 1: L-Aspartate 4-semialdehyde => 2-Amino-4,5-dihydroxy-6-oxo-7-(phosphooxy)heptanoate. 2-Amino-4,5-dihydroxy-6-oxo-7-(phosphooxy)heptanoate <=> Glycerone phosphate + L-Aspartate 4-semialdehyde (R10673, EC 4.1.2.56). Catalysed by 2-amino-4,5-dihydroxy-6-oxo-7-(phosphooxy)heptanoate synthase: NYE86_23070.
Step 2: 2-Amino-4,5-dihydroxy-6-oxo-7-(phosphooxy)heptanoate <=> 3-Amino-4-hydroxybenzoate. 2-Amino-4,5-dihydroxy-6-oxo-7-(phosphooxy)heptanoate <=> 3-Amino-4-hydroxybenzoate + Orthophosphate + 2 H2O (R10469, EC 4.1.99.20). Catalysed by 3-amino-4-hydroxybenzoic acid synthase: NYE86_23065.
Step 3: 3-Amino-4-hydroxybenzoate <=> Grixazone B. Reaction R10720. No gene is listed for this step.

## Further reactions
* Malonyl-CoA <=> 3,5,7,9,11,13,15-Heptaoxo-hexadecanoyl-[acp]. 8 Malonyl-CoA + Acyl-carrier protein <=> 3,5,7,9,11,13,15-Heptaoxo-hexadecanoyl-[acp] + 8 CO2 + 8 CoA (R09258, EC 2.3.1.-). Catalysed by minimal PKS ketosynthase (KS/KS alpha): NYE86_15470, NYE86_15935; minimal PKS chain-length factor (CLF/KS beta): NYE86_15465, NYE86_15940; minimal PKS acyl carrier protein: NYE86_15460, NYE86_15945.
* 3,5,7,9,11,13,15-Heptaoxo-hexadecanoyl-[acp] <=> 7,9,12-Octaketide intermediate 1 (R09259). Catalysed by minimal PKS ketosynthase (KS/KS alpha): NYE86_15470, NYE86_15935; minimal PKS chain-length factor (CLF/KS beta): NYE86_15465, NYE86_15940; minimal PKS acyl carrier protein: NYE86_15460, NYE86_15945.
* 7,9,12-Octaketide intermediate 1 <=> 7,9,12-Octaketide intermediate 2. 7,9,12-Octaketide intermediate 1 + NADPH + H+ <=> 7,9,12-Octaketide intermediate 2 + NADP+ (R09262, EC 1.1.1.-). Catalysed by ketoreductase: fabG (NYE86_15455), fabG (NYE86_15950).
* 7,9,12-Octaketide intermediate 2 <=> 7,9,12-Octaketide intermediate 3. 7,9,12-Octaketide intermediate 2 <=> 7,9,12-Octaketide intermediate 3 + 2 H2O (R09265, EC 4.2.1.-). Catalysed by aromatase: NYE86_15450, NYE86_15955.
* Malonamoyl-[acyl-carrier protein] + Malonyl-CoA <=> 18-Carbamoyl-3,5,7,9,11,13,15,17-octaoxooctadecanoyl-[acp]. Malonamoyl-[acyl-carrier protein] + 8 Malonyl-CoA <=> 18-Carbamoyl-3,5,7,9,11,13,15,17-octaoxooctadecanoyl-[acp] + 8 CO2 + 8 CoA (R11516, EC 2.3.1.260). Catalysed by minimal PKS ketosynthase (KS/KS alpha): NYE86_15470, NYE86_15935; minimal PKS chain-length factor (CLF/KS beta): NYE86_15465, NYE86_15940; minimal PKS acyl carrier protein: NYE86_15460, NYE86_15945.
* 18-Carbamoyl-3,5,7,9,11,13,15,17-octaoxooctadecanoyl-[acp] <=> C-9 Reduced nonaketamide. 18-Carbamoyl-3,5,7,9,11,13,15,17-octaoxooctadecanoyl-[acp] + NADPH + H+ <=> C-9 Reduced nonaketamide + NADP+ (R06642, EC 1.1.1.-). Catalysed by ketoreductase: fabG.
* Malonyl-CoA <=> 3,5,7,9,11,13,15,17,19-Nonaoxo-eicosanoyl-[acp]. 10 Malonyl-CoA + Acyl-carrier protein <=> 3,5,7,9,11,13,15,17,19-Nonaoxo-eicosanoyl-[acp] + 10 CO2 + 10 CoA (R06643, EC 2.3.1.235, 2.3.1.-). Catalysed by minimal PKS ketosynthase (KS/KS alpha): NYE86_15470, NYE86_15935; minimal PKS chain-length factor (CLF/KS beta): NYE86_15465, NYE86_15940; minimal PKS acyl carrier protein: NYE86_15460, NYE86_15945.
* 7,9,12-Decaketide intermediate 1 <=> 7,9,12-Decaketide intermediate 2. 7,9,12-Decaketide intermediate 1 + NADPH + H+ <=> 7,9,12-Decaketide intermediate 2 + NADP+ (R09263, EC 1.1.1.-). Catalysed by ketoreductase: fabG.
* 3-Oxo-OPC8-CoA <=> OPC6-CoA. OPC6-CoA + Acetyl-CoA <=> CoA + 3-Oxo-OPC8-CoA (R07891, EC 2.3.1.16). Catalysed by acetyl-CoA acyltransferase: NYE86_25215.
* 3-Oxo-OPC6-CoA <=> OPC4-CoA. OPC4-CoA + Acetyl-CoA <=> CoA + 3-Oxo-OPC6-CoA (R07895, EC 2.3.1.16). Catalysed by acetyl-CoA acyltransferase: NYE86_25215.
* 3-Oxo-OPC4-CoA <=> (+)-7-Isojasmonic acid CoA. (+)-7-Isojasmonic acid CoA + Acetyl-CoA <=> CoA + 3-Oxo-OPC4-CoA (R07899, EC 2.3.1.16). Catalysed by acetyl-CoA acyltransferase: NYE86_25215.
* gamma-Tocopherol <=> alpha-Tocopherol. S-Adenosyl-L-methionine + gamma-Tocopherol <=> S-Adenosyl-L-homocysteine + alpha-Tocopherol (R07236, EC 2.1.1.95). Catalysed by tocopherol O-methyltransferase: NYE86_02835.
* delta-Tocopherol <=> beta-Tocopherol. delta-Tocopherol + S-Adenosyl-L-methionine <=> beta-Tocopherol + S-Adenosyl-L-homocysteine (R07504, EC 2.1.1.95). Catalysed by tocopherol O-methyltransferase: NYE86_02835.
* gamma-Tocotrienol <=> alpha-Tocotrienol. S-Adenosyl-L-methionine + gamma-Tocotrienol <=> S-Adenosyl-L-homocysteine + alpha-Tocotrienol (R10491, EC 2.1.1.95). Catalysed by tocopherol O-methyltransferase: NYE86_02835.
* delta-Tocotrienol <=> beta-Tocotrienol. S-Adenosyl-L-methionine + delta-Tocotrienol <=> S-Adenosyl-L-homocysteine + beta-Tocotrienol (R10492, EC 2.1.1.95). Catalysed by tocopherol O-methyltransferase: NYE86_02835.
* Geranylgeranyl diphosphate <=> Prephytoene diphosphate. 2 Geranylgeranyl diphosphate <=> Diphosphate + Prephytoene diphosphate (R02065, EC 2.5.1.32). Catalysed by 15-cis-phytoene synthase: hpnD (NYE86_23680).
* Prephytoene diphosphate <=> 15-cis-Phytoene. Prephytoene diphosphate <=> Diphosphate + 15-cis-Phytoene (R04218, EC 2.5.1.32). Catalysed by 15-cis-phytoene synthase: hpnD.
* Acetyl-CoA <=> Acetoacetyl-CoA. 2 Acetyl-CoA <=> CoA + Acetoacetyl-CoA (R00238, EC 2.3.1.16, 2.3.1.9). Catalysed by acetyl-CoA C-acetyltransferase: NYE86_04880, NYE86_13780, NYE86_27760, NYE86_32115; acetyl-CoA acyltransferase: NYE86_25215.
* trans-Anhydromevalonate 5-phosphate <=> Isopentenyl phosphate. trans-Anhydromevalonate 5-phosphate <=> Isopentenyl phosphate + CO2 (R12895, EC 4.1.1.126). Catalysed by flavin prenyltransferase: NYE86_32165.
* 2-Phosphoglycolate <=> Glycolate. 2-Phosphoglycolate + H2O <=> Glycolate + Orthophosphate (R01334, EC 3.1.3.18). Catalysed by phosphoglycolate phosphatase: NYE86_03765.
* Glycolate + Oxygen <=> Glyoxylate + Hydrogen peroxide (R00475, EC 1.1.3.15). Catalysed by glycolate dehydrogenase FAD-linked subunit: NYE86_05575.
* Hydrogen peroxide <=> Oxygen. 2 Hydrogen peroxide <=> Oxygen + 2 H2O (R00009, EC 1.11.1.6). Catalysed by catalase: NYE86_29060.
* Glyoxylate + L-Glutamate <=> 2-Oxoglutarate + Glycine. Glycine + 2-Oxoglutarate <=> Glyoxylate + L-Glutamate (R00372, EC 2.6.1.-). Catalysed by 2-aminoadipate transaminase: NYE86_04135.
* Glycine <=> L-Serine. 5,10-Methylenetetrahydrofolate + Glycine + H2O <=> Tetrahydrofolate + L-Serine (R00945, EC 2.1.2.1). Catalysed by glycine hydroxymethyltransferase: NYE86_13625, NYE86_27385.
* Glycine <=> Ammonia. Glycine + Tetrahydrofolate + NAD+ <=> 5,10-Methylenetetrahydrofolate + Ammonia + CO2 + NADH + H+ (R01221, EC 1.4.1.27). Catalysed by glycine cleavage system P protein (glycine dehydrogenase): gcvP (NYE86_14620); dihydrolipoyl dehydrogenase: lpdA (NYE86_09025), lpdA (NYE86_25105); glycine cleavage system T protein (aminomethyltransferase): gcvT (NYE86_27375); glycine cleavage system H protein: gcvH (NYE86_27380).
* L-Proline <=> L-Prolyl-[pcp]. L-Proline + Peptidyl-carrier protein + ATP <=> L-Prolyl-[pcp] + AMP + Diphosphate (R06746, EC 6.2.1.53). Catalysed by L-proline---[L-prolyl-carrier protein] ligase: NYE86_17005.
* L-Prolyl-[pcp] <=> Pyrrole-2-carbonyl-[pcp]. L-Prolyl-[pcp] + 2 Electron-transferring flavoprotein <=> Pyrrole-2-carbonyl-[pcp] + 2 Reduced electron-transferring flavoprotein (R06747, EC 1.3.8.14). Catalysed by L-prolyl-PCP dehydrogenase: NYE86_17000.
* Demethylmenaquinol <=> Menaquinol. Demethylmenaquinol + S-Adenosyl-L-methionine <=> Menaquinol + S-Adenosyl-L-homocysteine (R09736, EC 2.1.1.163). Catalysed by demethylmenaquinone methyltransferase / 2-methoxy-6-polyprenyl-1,4-benzoquinol methylase: NYE86_32090.
* 4-Hydroxybenzoate + all-trans-Polyprenyl diphosphate <=> 4-Hydroxy-3-polyprenylbenzoate. all-trans-Polyprenyl diphosphate + 4-Hydroxybenzoate <=> 4-Hydroxy-3-polyprenylbenzoate + Diphosphate (R05000, EC 2.5.1.39). Catalysed by 4-hydroxybenzoate polyprenyltransferase: NYE86_32180.
* 4-Hydroxy-3-polyprenylbenzoate <=> 2-Polyprenylphenol. 2-Polyprenylphenol + CO2 <=> 4-Hydroxy-3-polyprenylbenzoate (R04985, EC 4.1.1.98). Catalysed by 4-hydroxy-3-polyprenylbenzoate decarboxylase: NYE86_32185; flavin prenyltransferase: NYE86_32165.
* 2-Methoxy-6-all-trans-polyprenyl-1,4-benzoquinol <=> 5-Methoxy-2-methyl-3-(all-trans-polyprenyl)benzene-1,4-diol. S-Adenosyl-L-methionine + 2-Methoxy-6-all-trans-polyprenyl-1,4-benzoquinol <=> S-Adenosyl-L-homocysteine + 5-Methoxy-2-methyl-3-(all-trans-polyprenyl)benzene-1,4-diol (R09737, EC 2.1.1.201). Catalysed by demethylmenaquinone methyltransferase / 2-methoxy-6-polyprenyl-1,4-benzoquinol methylase: NYE86_32090.
* Pretetramid <=> 6-Methylpretetramide. S-Adenosyl-L-methionine + Pretetramid <=> S-Adenosyl-L-homocysteine + 6-Methylpretetramide (R09189, EC 2.1.1.-). Catalysed by C-methyltransferase: NYE86_14980.
* D-Fructose 6-phosphate <=> D-Mannose 6-phosphate. D-Mannose 6-phosphate <=> D-Fructose 6-phosphate (R00772, EC 5.3.1.8). Catalysed by mannose-6-phosphate isomerase: manA (NYE86_05140).
* D-Mannose 6-phosphate <=> D-Mannose 1-phosphate (R01818, EC 5.4.2.8). Catalysed by phosphomannomutase: NYE86_05125, NYE86_30445; mannose-1-phosphate guanylyltransferase / phosphomannomutase: NYE86_14570.
* D-Mannose 1-phosphate <=> GDP-mannose. GTP + D-Mannose 1-phosphate <=> Diphosphate + GDP-mannose (R00885, EC 2.7.7.13). Catalysed by mannose-1-phosphate guanylyltransferase / phosphomannomutase: NYE86_14570.
* L-Galactose <=> L-Galactono-1,4-lactone. L-Galactose + NAD+ <=> L-Galactono-1,4-lactone + NADH + H+ (R07675, EC 1.1.1.122). Catalysed by D-threo-aldose 1-dehydrogenase: NYE86_11395.
* Tetracycline <=> Chlortetracycline. Tetracycline + FADH2 + Cl- + Oxygen + H+ <=> Chlortetracycline + FAD + 2 H2O (R11478, EC 1.14.19.49). Catalysed by tetracycline 7-halogenase / FADH2 O2-dependent halogenase: NYE86_15915, NYE86_16955.
* Anthraniloyl-CoA <=> 2-Methylquinolin-4-ol. Anthraniloyl-CoA + 2 Malonyl-CoA <=> 2-Methylquinolin-4-ol + 3 CO2 + 3 CoA (R12049, EC 2.3.1.-). Catalysed by acyl carrier protein: NYE86_02845, NYE86_07675.
* Indoleglycerol phosphate <=> Indole. Indoleglycerol phosphate <=> Indole + D-Glyceraldehyde 3-phosphate (R02340, EC 4.2.1.20). Catalysed by tryptophan synthase alpha chain: trpA; tryptophan synthase beta chain: trpB.
* L-Methionine <=> S-Adenosyl-L-methionine. Orthophosphate + Diphosphate + S-Adenosyl-L-methionine <=> ATP + L-Methionine + H2O (R00177, EC 2.5.1.6). Catalysed by S-adenosylmethionine synthetase: metK (NYE86_12455).
* Protomycinolide IV <=> Mycinamicin VIII. dTDP-D-desosamine + Protomycinolide IV <=> Mycinamicin VIII + dTDP (R10876, EC 2.4.1.-). Catalysed by protomycinolide IV desosaminyltransferase: NYE86_15980.
* L-4-Hydroxyphenylglycine + L-Arginine + L-Serine <=> Nocardicin G. 5 ATP + 3 L-4-Hydroxyphenylglycine + L-Arginine + L-Serine + H2O <=> 5 AMP + 5 Diphosphate + Nocardicin G + L-4-Hydroxyphenylglycyl-L-arginine (R10880). Catalysed by MbtH protein: NYE86_16260.
* (S)-DNPA <=> 6-Deoxydihydrokalafungin (R06695). Catalysed by enoyl reductase: NYE86_17705.
* 6-Deoxydihydrokalafungin <=> Dihydrokalafungin. 6-Deoxydihydrokalafungin + Reduced FMN + Oxygen <=> Dihydrokalafungin + FMN + H2O (R09314, EC 1.14.14.-). Catalysed by two-component flavin-dependent monooxygenase: NYE86_15970.
* L-Aspartate <=> (2S)-2-Nitrobutanedioate. L-Aspartate + 3 NADPH + 3 H+ + 3 Oxygen <=> (2S)-2-Nitrobutanedioate + 3 NADP+ + 4 H2O (R12907, EC 1.14.13.248). Catalysed by L-aspartate N-monooxygenase (nitrosuccinate-forming): NYE86_02795.
* (2S)-2-Nitrobutanedioate <=> Nitrite. (2S)-2-Nitrobutanedioate <=> Fumarate + Nitrite (R12947, EC 4.3.99.5). Catalysed by nitrosuccinate lyase: pcaB (NYE86_02790).
* 2-Hydroxy-5-methyl-1-naphthoate <=> 2,7-Dihydroxy-5-methyl-1-naphthoate. 2-Hydroxy-5-methyl-1-naphthoate + 2 Reduced ferredoxin + 2 H+ + Oxygen <=> 2,7-Dihydroxy-5-methyl-1-naphthoate + 2 Oxidized ferredoxin + H2O (R10796, EC 1.14.15.31). Catalysed by 2-hydroxy-5-methyl-1-naphthoate 7-hydroxylase: NYE86_04560.
* Monodechloroaminopyrrolnitrin <=> Aminopyrrolnitrin. Monodechloroaminopyrrolnitrin + FADH2 + Cl- + Oxygen + H+ <=> Aminopyrrolnitrin + FAD + 2 H2O (R11106, EC 1.14.19.-). Catalysed by tetracycline 7-halogenase / FADH2 O2-dependent halogenase: NYE86_15915, NYE86_16955.
* Fe-coproporphyrin III <=> Heme. Fe-coproporphyrin III + 2 Hydrogen peroxide <=> Heme + 2 CO2 + 4 H2O (R11522, EC 1.3.98.5). Catalysed by hydrogen peroxide-dependent heme synthase: NYE86_25175.
* L-Arogenate <=> L-Phenylalanine. L-Arogenate <=> L-Phenylalanine + H2O + CO2 (R00691, EC 4.2.1.51). Catalysed by prephenate dehydratase: NYE86_20940, pheA.
* O-Acetyl-L-serine + Hydrogen sulfide <=> L-Cysteine. O-Acetyl-L-serine + Hydrogen sulfide <=> L-Cysteine + Acetate (R00897, EC 2.5.1.47). Catalysed by cysteine synthase: NYE86_04340.
* Cadaverine => N-Hydroxycadaverine. Cadaverine + FADH2 + Oxygen <=> N-Hydroxycadaverine + FAD + H2O (R13598, EC 1.14.13.-). Catalysed by putrescine/cadaverine/1,3-diaminopropane N-hydroxylase: NYE86_09760.
* trans,trans-Farnesyl diphosphate <=> di-trans,poly-cis-Undecaprenyl diphosphate. trans,trans-Farnesyl diphosphate + 8 Isopentenyl diphosphate <=> di-trans,poly-cis-Undecaprenyl diphosphate + 8 Diphosphate (R06447, EC 2.5.1.31). Catalysed by undecaprenyl diphosphate synthase: uppS (NYE86_01240), NYE86_07225.
* Acyl-carrier protein + Malonyl-CoA <=> Malonyl-[acyl-carrier protein]. Malonyl-CoA + Acyl-carrier protein <=> CoA + Malonyl-[acyl-carrier protein] (R01626, EC 2.3.1.39). Catalysed by [acyl-carrier-protein] S-malonyltransferase: NYE86_07685, fabD (NYE86_22995).
* Ultra-long-chain mono-unsaturated trans-2-enoyl-[acyl-carrier protein] <=> Ultra-long-chain mono-unsaturated acyl-[acyl-carrier protein]. Ultra-long-chain mono-unsaturated acyl-[acyl-carrier protein] + NAD+ <=> Ultra-long-chain mono-unsaturated trans-2-enoyl-[acyl-carrier protein] + NADH + H+ (R13269, EC 1.3.1.118). Catalysed by meromycolic acid enoyl-[acyl-carrier protein] reductase: fabI (NYE86_10455).
* Ultra-long-chain di-unsaturated trans-2-enoyl-[acyl-carrier protein] <=> Ultra-long-chain di-unsaturated acyl-[acyl-carrier protein]. Ultra-long-chain di-unsaturated acyl-[acyl-carrier protein] + NAD+ <=> Ultra-long-chain di-unsaturated trans-2-enoyl-[acyl-carrier protein] + NADH + H+ (R13273, EC 1.3.1.118). Catalysed by meromycolic acid enoyl-[acyl-carrier protein] reductase: fabI.
* Propanoyl-CoA + Malonyl-CoA <=> 3,5,7,9,11,13,15,17,19-Nonaoxo-henicosanoyl-[acp]. Propanoyl-CoA + 9 Malonyl-CoA + Acyl-carrier protein <=> 3,5,7,9,11,13,15,17,19-Nonaoxo-henicosanoyl-[acp] + 9 CO2 + 9 CoA (R06644, EC 2.3.1.-). Catalysed by minimal PKS ketosynthase (KS/KS alpha): NYE86_15470, NYE86_15935; minimal PKS chain-length factor (CLF/KS beta): NYE86_15465, NYE86_15940; minimal PKS acyl carrier protein: NYE86_15460, NYE86_15945.
* 7,9,12-Decaketide intermediate 4 <=> 7,9,12-Decaketide intermediate 5. 7,9,12-Decaketide intermediate 4 + NADPH + H+ <=> 7,9,12-Decaketide intermediate 5 + NADP+ (R09264, EC 1.1.1.-). Catalysed by ketoreductase: fabG.
* Acetyl-CoA <=> Malonyl-CoA. ATP + Acetyl-CoA + HCO3- <=> ADP + Orthophosphate + Malonyl-CoA (R00742, EC 6.4.1.2). Catalysed by acetyl-CoA/propionyl-CoA/long-chain acyl-CoA carboxylase, biotin carboxylase, biotin carboxyl carrier protein: NYE86_30405.
* Acetaldehyde <=> Acetate. Acetaldehyde + NAD+ + H2O <=> Acetate + NADH + H+ (R00710, EC 1.2.1.3). Catalysed by aldehyde dehydrogenase (NAD+): NYE86_10905, NYE86_30540.
* Acetate <=> Acetyl-CoA. ATP + Acetate + CoA <=> AMP + Diphosphate + Acetyl-CoA (R00235, EC 6.2.1.1). Catalysed by acetyl-CoA synthetase: acs (NYE86_13425), NYE86_24660, acs (NYE86_33870).
* Propanoyl-CoA + Acetyl-CoA <=> 2-Methylacetoacetyl-CoA. Propanoyl-CoA + Acetyl-CoA <=> CoA + 2-Methylacetoacetyl-CoA (R00927, EC 2.3.1.16). Catalysed by acetyl-CoA acyltransferase: NYE86_25215.
* cis-beta-D-Glucosyl-2-hydroxycinnamate <=> cis-2-Hydroxycinnamate. cis-beta-D-Glucosyl-2-hydroxycinnamate + H2O <=> cis-2-Hydroxycinnamate + D-Glucose (R04998, EC 3.2.1.21). Catalysed by beta-glucosidase: NYE86_02095, NYE86_07645, NYE86_12975, NYE86_22940, NYE86_25545, NYE86_25740, NYE86_27440, NYE86_35850; beta-glucosidase: NYE86_05940, NYE86_22440, NYE86_24505.
* Malonyl-CoA <=> Dodecanoyl-[acyl-carrier protein]. Malonyl-CoA + Acetyl-CoA <=> Dodecanoyl-[acyl-carrier protein] (R11671). Catalysed by 3-oxoacyl-[acyl-carrier protein] reductase: NYE86_03640, NYE86_10360, fabG (NYE86_10450), fabG (NYE86_14745), fabG (NYE86_15495), NYE86_21730, NYE86_27530, NYE86_32120; [acyl-carrier-protein] S-malonyltransferase: NYE86_07685, fabD.
* 7,9,12-Decaketide intermediate 3 <=> UWM6 (R09340). Catalysed by cyclase: NYE86_15475, NYE86_15930.
* UWM6 <=> Rabelomycin (R09341). Catalysed by bifunctional hydroxylase/dehydrase: NYE86_15480, NYE86_15925.
* Rabelomycin <=> 11-Deoxylandomycinone (R09346). Catalysed by bifunctional oxygenase/reductase: NYE86_15445, NYE86_15960.
* L-Aspartate <=> Oxaloacetate. L-Aspartate + 2-Oxoglutarate <=> Oxaloacetate + L-Glutamate (R00355, EC 2.6.1.1). Catalysed by aspartate aminotransferase: NYE86_31620.
* Phosphoenolpyruvate + Glycerone <=> Pyruvate + Glycerone phosphate (R01012, EC 2.7.1.121). Catalysed by phosphoenolpyruvate---glycerone phosphotransferase subunit DhaK: dhaK (NYE86_14300), dhaK (NYE86_25385).
* Glycerone phosphate <=> sn-Glycerol 1-phosphate. sn-Glycerol 1-phosphate + NAD+ <=> Glycerone phosphate + NADH + H+ (R05679, EC 1.1.1.261). Catalysed by glycerol-1-phosphate dehydrogenase [NAD(P)+]: NYE86_23710.
* Glycerone phosphate <=> sn-Glycerol 1-phosphate. sn-Glycerol 1-phosphate + NADP+ <=> Glycerone phosphate + NADPH + H+ (R05680, EC 1.1.1.261). Catalysed by glycerol-1-phosphate dehydrogenase [NAD(P)+]: NYE86_23710.
* Pyruvate <=> Phosphoenolpyruvate. ATP + Pyruvate <=> ADP + Phosphoenolpyruvate (R00200, EC 2.7.1.40). Catalysed by pyruvate kinase: pyk (NYE86_09770), pyk (NYE86_27610).
* Pyruvate <=> Acetyl-CoA. Pyruvate + CoA + NAD+ <=> Acetyl-CoA + CO2 + NADH + H+ (R00209, EC 1.2.1.104). Catalysed by pyruvate dehydrogenase E1 component: aceE (NYE86_07725), aceE (NYE86_09010); dihydrolipoyl dehydrogenase: lpdA.
* Pyruvate <=> Acetyl-CoA. 2 Reduced ferredoxin + Acetyl-CoA + CO2 + 2 H+ <=> 2 Oxidized ferredoxin + Pyruvate + CoA (R01196, EC 1.2.7.11). Catalysed by 2-oxoglutarate/2-oxoacid ferredoxin oxidoreductase subunit alpha: NYE86_31800; 2-oxoglutarate/2-oxoacid ferredoxin oxidoreductase subunit beta: NYE86_31805.
* Oxaloacetate <=> Phosphoenolpyruvate. GTP + Oxaloacetate <=> GDP + Phosphoenolpyruvate + CO2 (R00431, EC 4.1.1.32). Catalysed by phosphoenolpyruvate carboxykinase (GTP): NYE86_30110.
* Oxaloacetate <=> Phosphoenolpyruvate. ITP + Oxaloacetate <=> IDP + Phosphoenolpyruvate + CO2 (R00726, EC 4.1.1.32). Catalysed by phosphoenolpyruvate carboxykinase (GTP): NYE86_30110.
* 4-Coumarate <=> 4-Hydroxystyrene. 4-Coumarate <=> 4-Hydroxystyrene + CO2 (R02952, EC 4.1.1.102). Catalysed by flavin prenyltransferase: NYE86_32165.
* Sinapyl alcohol <=> Syringyl lignin (R03919, EC 1.11.1.21). Catalysed by catalase-peroxidase: katG (NYE86_01250).
* Dopamine <=> 3,4-Dihydroxyphenylacetaldehyde. Dopamine + H2O + Oxygen <=> 3,4-Dihydroxyphenylacetaldehyde + Ammonia + Hydrogen peroxide (R04300, EC 1.4.3.21). Catalysed by primary-amine oxidase: NYE86_13770.
* 3-(4-Hydroxyphenyl)pyruvate <=> (S)-4-Hydroxymandelate. 3-(4-Hydroxyphenyl)pyruvate + Oxygen <=> (S)-4-Hydroxymandelate + CO2 (R06632, EC 1.13.11.46). Catalysed by 4-hydroxymandelate synthase: hppD (NYE86_02870).
* (S)-4-Hydroxymandelate <=> 4-Hydroxyphenylglyoxylate. (S)-4-Hydroxymandelate + Oxygen <=> 4-Hydroxyphenylglyoxylate + Hydrogen peroxide (R06633, EC 1.1.3.46). Catalysed by 4-hydroxymandelate oxidase: NYE86_02910.
* 4-Hydroxyphenylglyoxylate <=> L-4-Hydroxyphenylglycine. 4-Hydroxyphenylglyoxylate + L-Tyrosine <=> L-4-Hydroxyphenylglycine + 3-(4-Hydroxyphenyl)pyruvate (R06626, EC 2.6.1.103). Catalysed by (S)-3,5-dihydroxyphenylglycine transaminase: NYE86_02915.
* L-Tyrosine <=> 3,4-Dihydroxy-L-phenylalanine. L-Tyrosine + Oxygen <=> 3,4-Dihydroxy-L-phenylalanine + H2O (R00731, EC 1.14.18.1). Catalysed by tyrosinase: NYE86_23055, NYE86_35225.
* L-Tyrosine <=> 3-(4-Hydroxyphenyl)pyruvate. L-Tyrosine + 2-Oxoglutarate <=> 3-(4-Hydroxyphenyl)pyruvate + L-Glutamate (R00734, EC 2.6.1.1, 2.6.1.9). Catalysed by aspartate aminotransferase: NYE86_31620; histidinol-phosphate aminotransferase: NYE86_09615, cobC, hisC.
* Tyramine <=> Dopamine. Tyramine + Oxygen + NADH + H+ <=> Dopamine + NAD+ + H2O (R02383, EC 1.14.18.1). Catalysed by tyrosinase: NYE86_23055, NYE86_35225.
* Coniferyl alcohol <=> Guaiacyl lignin (R02596, EC 1.11.1.21). Catalysed by catalase-peroxidase: katG.
* 4-Coumaryl alcohol <=> p-Hydroxyphenyl lignin (R04007, EC 1.11.1.21). Catalysed by catalase-peroxidase: katG.
* Isopentenyl diphosphate + Geranyl diphosphate <=> 2-cis,6-trans-Farnesyl diphosphate. Geranyl diphosphate + Isopentenyl diphosphate <=> 2-cis,6-trans-Farnesyl diphosphate + Diphosphate (R08528, EC 2.5.1.68). Catalysed by short-chain Z-isoprenyl diphosphate synthase: uppS (NYE86_13300), NYE86_29995.
* Dimethylallyl diphosphate <=> tRNA containing 6-isopentenyladenosine. Dimethylallyl diphosphate + tRNA adenine <=> Diphosphate + tRNA containing 6-isopentenyladenosine (R01122, EC 2.5.1.75). Catalysed by tRNA dimethylallyltransferase: miaA (NYE86_26070).
* Dimethylallyl diphosphate <=> 1-Hydroxy-2-methyl-2-butenyl 4-diphosphate. Dimethylallyl diphosphate + 2 Oxidized ferredoxin + H2O <=> 1-Hydroxy-2-methyl-2-butenyl 4-diphosphate + 2 Reduced ferredoxin + 2 H+ (R08210, EC 1.17.7.4). Catalysed by 4-hydroxy-3-methylbut-2-en-1-yl diphosphate reductase: NYE86_29870.
* Chorismate <=> 3-[(1-Carboxyvinyl)oxy]benzoate. Chorismate <=> 3-[(1-Carboxyvinyl)oxy]benzoate + H2O (R10666, EC 4.2.1.151). Catalysed by chorismate dehydratase: NYE86_32100.
* 3-[(1-Carboxyvinyl)oxy]benzoate <=> 6-Amino-6-deoxyfutalosine. S-Adenosyl-L-methionine + 3-[(1-Carboxyvinyl)oxy]benzoate + H2O <=> 6-Amino-6-deoxyfutalosine + L-Methionine + HCO3- (R10667, EC 2.5.1.120). Catalysed by aminodeoxyfutalosine synthase: mqnE (NYE86_32155).
* Dehypoxanthine futalosine <=> Cyclic dehypoxanthine futalosine. Dehypoxanthine futalosine + S-Adenosyl-L-methionine <=> Cyclic dehypoxanthine futalosine + 5'-Deoxyadenosine + L-Methionine (R08588, EC 1.21.98.1). Catalysed by cyclic dehypoxanthinyl futalosine synthase: mqnC (NYE86_32095).
* Cyclic dehypoxanthine futalosine <=> 1,4-Dihydroxy-6-naphthoate. Cyclic dehypoxanthine futalosine <=> 1,4-Dihydroxy-6-naphthoate + Glycerone (R08589, EC 4.1.99.29). Catalysed by 5,8-dihydroxy-2-naphthoate synthase: NYE86_03780.
* Menaquinone <=> Menaquinol. Menaquinone + H+ + NADH <=> Menaquinol + NAD+ (R02964, EC 1.6.5.2). Catalysed by NAD(P)H dehydrogenase (quinone): NYE86_07385, NYE86_11880, NYE86_19640, NYE86_31820.
* 6-Amino-6-deoxyfutalosine <=> Futalosine. 6-Amino-6-deoxyfutalosine + H2O <=> Futalosine + Ammonia (R10695, EC 3.5.4.40). Catalysed by aminodeoxyfutalosine deaminase: NYE86_26550.
* Futalosine <=> Dehypoxanthine futalosine. Futalosine + H2O <=> Dehypoxanthine futalosine + Hypoxanthine (R08587, EC 3.2.2.26). Catalysed by futalosine hydrolase: NYE86_03785.
* (1R,6R)-1,4,5,5a,6,9-Hexahydrophenazine-1,6-dicarboxylate <=> (1R,10aS)-1,4,10,10a-Tetrahydrophenazine-1,6-dicarboxylate. (1R,6R)-1,4,5,5a,6,9-Hexahydrophenazine-1,6-dicarboxylate + Oxygen <=> (1R,10aS)-1,4,10,10a-Tetrahydrophenazine-1,6-dicarboxylate + Hydrogen peroxide (R11489, EC 1.10.3.16). Catalysed by dihydrophenazinedicarboxylate synthase: phzG.
* (1R,10aS)-1,4,10,10a-Tetrahydrophenazine-1,6-dicarboxylate <=> (5aS)-5,5a-Dihydrophenazine-1,6-dicarboxylate. (1R,10aS)-1,4,10,10a-Tetrahydrophenazine-1,6-dicarboxylate + Oxygen <=> (5aS)-5,5a-Dihydrophenazine-1,6-dicarboxylate + Hydrogen peroxide (R11490, EC 1.10.3.16). Catalysed by dihydrophenazinedicarboxylate synthase: phzG.
* (2S,3S)-2,3-Dihydro-2,3-dihydroxybenzoate <=> 2,3-Dihydroxybenzoate. (2S,3S)-2,3-Dihydro-2,3-dihydroxybenzoate + NAD+ <=> 2,3-Dihydroxybenzoate + NADH + H+ (R01505, EC 1.3.1.28). Catalysed by 2,3-dihydro-2,3-dihydroxybenzoate dehydrogenase: NYE86_21130.
* Phylloquinol <=> Phylloquinone. Phylloquinone + NADH + H+ <=> Phylloquinol + NAD+ (R03816, EC 1.6.5.2). Catalysed by NAD(P)H dehydrogenase (quinone): NYE86_07385, NYE86_11880, NYE86_19640, NYE86_31820.
* L-Valine <=> 3-Methyl-2-oxobutanoic acid. L-Valine + Pyruvate <=> 3-Methyl-2-oxobutanoic acid + L-Alanine (R01215, EC 2.6.1.66). Catalysed by alanine-synthesizing transaminase: NYE86_30105.
* L-Valine <=> 3-Methyl-2-oxobutanoic acid. L-Valine + H2O + NAD+ <=> 3-Methyl-2-oxobutanoic acid + Ammonia + NADH + H+ (R01434, EC 1.4.1.23). Catalysed by valine dehydrogenase (NAD+): NYE86_02000.
* 2-Oxoglutarate <=> Succinyl-CoA. 2 Reduced ferredoxin + Succinyl-CoA + CO2 + 2 H+ <=> 2 Oxidized ferredoxin + 2-Oxoglutarate + CoA (R01197, EC 1.2.7.11, 1.2.7.3). Catalysed by 2-oxoglutarate/2-oxoacid ferredoxin oxidoreductase subunit alpha: NYE86_31800; 2-oxoglutarate/2-oxoacid ferredoxin oxidoreductase subunit beta: NYE86_31805.
* 2-Oxoglutarate <=> Succinyl-CoA. 2-Oxoglutarate + CoA + NAD+ <=> Succinyl-CoA + CO2 + NADH + H+ (R08549, EC 1.2.1.105). Catalysed by dihydrolipoyl dehydrogenase: lpdA; 2-oxoglutarate dehydrogenase E2 component (dihydrolipoamide succinyltransferase): NYE86_30330.
* L-Glutamate <=> 2-Oxoglutarate. 2 L-Glutamate + NADP+ <=> L-Glutamine + 2-Oxoglutarate + NADPH + H+ (R00114, EC 1.4.1.13). Catalysed by glutamate synthase (NADPH) large chain: gltB (NYE86_09735); glutamate synthase (NADPH) small chain: NYE86_09740.
* L-Glutamate <=> L-Glutamyl 5-phosphate. ATP + L-Glutamate <=> ADP + L-Glutamyl 5-phosphate (R00239, EC 2.7.2.11). Catalysed by glutamate 5-kinase: proB (NYE86_06835).
* L-Glutamate <=> N-Acetyl-L-glutamate. Acetyl-CoA + L-Glutamate <=> CoA + N-Acetyl-L-glutamate (R00259, EC 2.3.1.1). Catalysed by amino-acid N-acetyltransferase: NYE86_32695; glutamate N-acetyltransferase / amino-acid N-acetyltransferase: argJ (NYE86_11915); N-acetylglutamate synthase: NYE86_29460.
* N-Acetyl-L-glutamate <=> N-Acetyl-L-glutamate 5-phosphate. ATP + N-Acetyl-L-glutamate <=> ADP + N-Acetyl-L-glutamate 5-phosphate (R02649, EC 2.7.2.8). Catalysed by acetylglutamate kinase: argB (NYE86_11920).
* L-Glutamate + L-Aspartate 4-semialdehyde <=> 2-Oxoglutarate + L-2,4-Diaminobutanoate (R06977, EC 2.6.1.76). Catalysed by diaminobutyrate-2-oxoglutarate transaminase: NYE86_26040.
* Links L-2,4-Diaminobutanoate and 1,3-Diaminopropane. L-2,4-Diaminobutanoate <=> 1,3-Diaminopropane + CO2 (R07650, EC 4.1.1.86). Catalysed by L-2,4-diaminobutyrate decarboxylase: NYE86_09755.
* Uroporphyrinogen I <=> Coproporphyrinogen I. Uroporphyrinogen I <=> Coproporphyrinogen I + 4 CO2 (R04972, EC 4.1.1.37). Catalysed by uroporphyrinogen decarboxylase: hemE.
* Coproporphyrinogen III <=> Coproporphyrin III. Coproporphyrinogen III + 3 Oxygen <=> Coproporphyrin III + 3 Hydrogen peroxide (R04178, EC 1.3.3.15). Catalysed by protoporphyrinogen/coproporphyrinogen III oxidase: hemG.
* Protoporphyrin <=> Magnesium protoporphyrin. ATP + Protoporphyrin + Magnesium cation + H2O <=> ADP + Orthophosphate + Magnesium protoporphyrin + 2 H+ (R03877, EC 6.6.1.1). Catalysed by magnesium chelatase subunit D: NYE86_10250.
* Heme <=> Heme O. Heme + H2O + trans,trans-Farnesyl diphosphate <=> Heme O + Diphosphate (R07411, EC 2.5.1.141). Catalysed by heme o synthase: NYE86_10005.
* Heme O <=> Heme A. Heme O + H2O + 2 Acceptor <=> Heme A + 2 Reduced acceptor (R07412, EC 1.17.99.9). Catalysed by heme a synthase: NYE86_10020.
* 3-Phospho-D-glycerate <=> 3-Phospho-D-glyceroyl phosphate. ATP + 3-Phospho-D-glycerate <=> ADP + 3-Phospho-D-glyceroyl phosphate (R01512, EC 2.7.2.3). Catalysed by phosphoglycerate kinase: NYE86_09955.
* 3-Phospho-D-glycerate <=> 3-Phosphonooxypyruvate. 3-Phospho-D-glycerate + NAD+ <=> 3-Phosphonooxypyruvate + NADH + H+ (R01513, EC 1.1.1.95). Catalysed by D-3-phosphoglycerate dehydrogenase / 2-oxoglutarate reductase: serA (NYE86_27235).
* L-Serine <=> Pyruvate. L-Serine <=> Pyruvate + Ammonia (R00220, EC 4.3.1.17, 4.3.1.19). Catalysed by L-serine dehydratase: NYE86_27390; threonine dehydratase: NYE86_14935, ilvA (NYE86_30250).
* L-Serine <=> O-Phospho-L-serine. O-Phospho-L-serine + H2O <=> L-Serine + Orthophosphate (R00582, EC 3.1.3.3). Catalysed by phosphoserine phosphatase: serB (NYE86_10485).
* O-Phospho-L-serine <=> 3-Phosphonooxypyruvate. O-Phospho-L-serine + 2-Oxoglutarate <=> 3-Phosphonooxypyruvate + L-Glutamate (R04173, EC 2.6.1.52). Catalysed by phosphoserine aminotransferase: serC (NYE86_03870), NYE86_28315.
* L-Serine <=> L-Cysteine. L-Serine + Hydrogen sulfide <=> L-Cysteine + H2O (R00891, EC 4.2.1.22). Catalysed by cystathionine beta-synthase: NYE86_04890.
* L-Serine <=> L-Cystathionine. L-Serine + L-Homocysteine <=> L-Cystathionine + H2O (R01290, EC 4.2.1.22). Catalysed by cystathionine beta-synthase: NYE86_04890.
* L-Cystathionine <=> L-Cysteine. L-Cystathionine + H2O <=> L-Cysteine + Ammonia + 2-Oxobutanoate (R01001, EC 4.4.1.1). Catalysed by cystathionine gamma-lyase: NYE86_35820.
* L-Homocysteine <=> L-Methionine. 5-Methyltetrahydrofolate + L-Homocysteine <=> Tetrahydrofolate + L-Methionine (R00946, EC 2.1.1.13). Catalysed by 5-methyltetrahydrofolate--homocysteine methyltransferase: metH (NYE86_11445).
* 2-(2'-Methylthio)ethylmalic acid <=> 3-(2'-Methylthio)ethylmalic acid (R08620, EC 4.2.1.170). Catalysed by 3-isopropylmalate/(R)-2-methylmalate dehydratase large subunit: leuC.
* 2-Oxo-5-methylthiopentanoic acid <=> Homomethionine. 2-Oxo-5-methylthiopentanoic acid + L-Amino acid <=> Homomethionine + 2-Oxo acid (R08622, EC 2.6.1.-). Catalysed by branched-chain amino acid aminotransferase: NYE86_12055, NYE86_27210.
* L-Homocysteine <=> L-Methionine. 5-Methyltetrahydropteroyltri-L-glutamate + L-Homocysteine <=> Tetrahydropteroyltri-L-glutamate + L-Methionine (R04405, EC 2.1.1.14). Catalysed by 5-methyltetrahydropteroyltriglutamate--homocysteine methyltransferase: metE (NYE86_19610).
* D-Glycerate <=> 2-Phospho-D-glycerate. D-Glycerate + ATP <=> 2-Phospho-D-glycerate + ADP (R08572, EC 2.7.1.165). Catalysed by glycerate 2-kinase: NYE86_24225.
* 2-Phospho-D-glycerate <=> Phosphoenolpyruvate. 2-Phospho-D-glycerate <=> Phosphoenolpyruvate + H2O (R00658, EC 4.2.1.11). Catalysed by enolase 1/2/3: eno (NYE86_03650), eno (NYE86_04815).
* 2-Phospho-D-glycerate <=> 3-Phospho-D-glycerate (R01518, EC 5.4.2.11). Catalysed by 2,3-bisphosphoglycerate-dependent phosphoglycerate mutase: NYE86_33265.
* Ammonia <=> L-Glutamine. L-Glutamine + H2O <=> L-Glutamate + Ammonia (R00256, EC 3.5.1.2, 6.3.5.5). Catalysed by carbamoyl-phosphate synthase large subunit: carB; carbamoyl-phosphate synthase small subunit: NYE86_12415; phosphoribosylformylglycinamidine synthase subunit PurQ / glutaminase: purQ (NYE86_01845).
* Acarbose <=> Acarbose 7IV-phosphate. ATP + Acarbose <=> ADP + Acarbose 7IV-phosphate (R11184, EC 2.7.1.187). Catalysed by acarbose 7IV-phosphotransferase: NYE86_13595.
* L-Proline <=> (S)-1-Pyrroline-5-carboxylate. L-Proline + NAD+ <=> (S)-1-Pyrroline-5-carboxylate + NADH + H+ (R01248, EC 1.5.1.2). Catalysed by pyrroline-5-carboxylate reductase: proC (NYE86_32475).
* L-Proline <=> (S)-1-Pyrroline-5-carboxylate. L-Proline + NADP+ <=> (S)-1-Pyrroline-5-carboxylate + NADPH + H+ (R01251, EC 1.5.1.2). Catalysed by pyrroline-5-carboxylate reductase: proC.
* L-Proline <=> (S)-1-Pyrroline-5-carboxylate. L-Proline + Quinone <=> (S)-1-Pyrroline-5-carboxylate + Hydroquinone (R01253, EC 1.5.5.2). Catalysed by proline dehydrogenase: NYE86_27225.

The pathway described above: Biosynthesis of secondary metabolites - Actinacidiphila bryophytorum
KEGG pathway abry01110
